Primary bile acid biosynthesis in Lacticaseibacillus rhamnosus
Subsystem of Lactobacillus rhamnosus 51B (Tjmoutinho/Lactobacillus), a genome-scale metabolic model of Lacticaseibacillus rhamnosus. It holds 6 reactions and 2 genes.
The model file names no subsystems; reactions are grouped by the subsystem or pathway that their identifiers have in BiGG, VMH, KEGG or MetaCyc, so a group may be only a fragment of its pathway.

1. chenodeoxycholoyltaurine amidohydrolase, EC 3.5.1.24, 3.5.1.74
   H2O + Taurochenodeoxycholate <-> Taurine + Chenodiol  (cytosol)
   Genes: 1408180_._3_._peg_._249

2. Taurocholate amidohydrolase, EC 3.5.1.24
   H2O + Taurocholate <-> Taurine + Cholate  (cytosol)
   Genes: 1408180_._3_._peg_._249

3. Glycocholate amidohydrolase, EC 3.5.1.24
   H2O + Glycocholate <-> Glycine + Cholate  (cytosol)
   Genes: 1408180_._3_._peg_._249

4. Glycochenodeoxycholate amidohydrolase, EC 3.5.1.24
   H2O + Glycochenodeoxycholate <-> Glycine + Chenodiol  (cytosol)
   Genes: 1408180_._3_._peg_._249

5. 3alpha,7alpha,12alpha-trihydroxy-5beta-cholanoyl-CoA:propanoyl-CoA C-acyltransferase, EC 2.3.1.176
   Propionyl-CoA + Choloyl-CoA <-> CoA + 3alpha,7alpha,12alpha-Trihydroxy-5beta-24-oxocholestanoyl-CoA  (cytosol)
   Genes: 1408180_._3_._peg_._1863

6. Propanoyl-CoA:acetyl-CoA C-acyltransferase, EC 2.3.1.176
   Propionyl-CoA + Chenodeoxycholoyl-CoA <-> CoA + 3alpha,7alpha-Dihydroxy-5beta-24-oxocholestanoyl-CoA  (cytosol)
   Genes: 1408180_._3_._peg_._1863